Cardiolipin Biosynthesis CL(20:3(11Z,14Z,17Z)/22:6(4Z,7Z,10Z,13Z,16Z,19Z)/14:0/16:0) (SMP0256227)

Organism: Homo sapiens
Category: Metabolite Pathway / Metabolic

Reactions among these elements:
1. Dihydroxyacetone phosphate + NADH => Glycerol 3-phosphate + NAD; enzyme: Glycerol-3-phosphate dehydrogenase [NAD(+)], cytoplasmic (GPD1)

Proteins:
Glycerol-3-phosphate dehydrogenase [NAD(+)], cytoplasmic (GPD1, P21695); 1-Acyl-sn-glycerol-3-phosphate acyltransferase epsilon (AGPAT5, Q9NUQ2); Phosphatidate cytidylyltransferase 2 (CDS2, O95674); CDP-diacylglycerol--glycerol-3-phosphate 3-phosphatidyltransferase, mitochondrial (PGS1, Q32NB8); Phosphatidylglycerophosphatase and protein-tyrosine phosphatase 1 (PTPMT1, Q8WUK0); Cardiolipin synthase (CRLS1, Q9UJA2); Glycerol-3-phosphate acyltransferase

Genes in the diagram:
GPAM

Metabolites:
CDP-DG(14:0/16:0); Coenzyme A; Cytidine monophosphate; Cytidine triphosphate; Dihydroxyacetone phosphate; Docosahexaenoyl-CoA; Eicosatrienoyl-CoA; Glycerol 3-phosphate; Hydrogen Ion; NAD; NADH; PG(16:0/16:0); Phosphate; Pyrophosphate; Water

Summary:
Cardiolipin (CL) is an important component of the inner mitochondrial membrane where it constitutes about 20% of the total lipid composition. It is essential for the optimal function of numerous enzymes that are involved in mitochondrial energy metabolism (Wikipedia). Cardiolipin biosynthesis occurs mainly in the mitochondria, but there also exists an alternative synthesis route for CDP-diacylglycerol that takes place in the endoplasmic reticulum. This second route may supplement this pathway. All membrane-localized enzymes are coloured dark green in the image. First, dihydroxyacetone phosphate (or glycerone phosphate) from glycolysis is used by the cytosolic enzyme glycerol-3-phosphate dehydrogenase [NAD(+)] to synthesize sn-glycerol 3-phosphate. Second, the mitochondrial outer membrane enzyme glycerol-3-phosphate acyltransferase esterifies an acyl-group to the sn-1 position of sn-glycerol 3-phosphate to form 1-acyl-sn-glycerol 3-phosphate (lysophosphatidic acid or LPA). Third, the enzyme 1-acyl-sn-glycerol-3-phosphate acyltransferase converts LPA into phosphatidic acid (PA or 1,2-diacyl-sn-glycerol 3-phosphate) by esterifying an acyl-group to the sn-2 position of the glycerol backbone. PA is then transferred to the inner mitochondrial membrane to continue cardiolipin synthesis. Fourth, magnesium-dependent phosphatidate cytidylyltransferase catalyzes the conversion of PA into CDP-diacylglycerol. Fifth, CDP-diacylglycerol--glycerol-3-phosphate 3-phosphatidyltransferase synthesizes phosphatidylglycerophosphate (PGP). Sixth, phosphatidylglycerophosphatase and protein-tyrosine phosphatase dephosphorylates PGP to form phosphatidylglycerol (PG). Last, cardiolipin synthase catalyzes the synthesis of cardiolipin by transferring a phosphatidyl group from a second CDP-diacylglycerol to PG. It requires a divalent metal cation cofactor.

References:
PMID 16678169, PMID 21173190, PMID 22409430, PMID 16460752, PMID 24549054, PMID 7772607, PMID 14702039, PMID 17974005